One subsystem of MAGs_co_1366 (ParkinsonLab/ChickenGIT_modeling), a genome-scale metabolic model of an organism or community that the file does not name: 6 reactions and 5 genes.

- UDP-N-acetylglucosamine + HMA -> UDP-3-O-(beta-hydroxymyristoyl)-N-acetylglucosamine + ACP in the cytosol. (R)-3-Hydroxytetradecanoly-[acyl-carrier-protein]:UDP-N-acetyl-glucosamine 3-O-(3-hydroxytetradecanoyl)transferase (EC 2.3.1.129), encoded by MAGs_co_1366_fna25_11813_11019.
- H2O + UDP-3-O-(beta-hydroxymyristoyl)-N-acetylglucosamine <-> Acetate + UDP-3-O-(beta-hydroxymyristoyl)-D-glucosamine in the cytosol. UDP-3-O-[(3R)-3-hydroxymyristoyl]-N-acetylglucosamine amidohydrolase (EC 3.5.1.108), encoded by MAGs_co_1366_fna29_9390_8545.
- UDP-3-O-(beta-hydroxymyristoyl)-D-glucosamine + HMA -> H+ + UDP-2,3-bis(3-hydroxytetradecanoyl)glucosamine + ACP in the cytosol. (3R)-3-hydroxymyristoyl-[acyl-carrier protein]:UDP-3-O-[(3R)-3-hydroxymyristoyl]-alpha-D-glucosamine N-acetyltransferase (EC 2.3.1.191), no gene assigned.
- H2O + UDP-2,3-bis(3-hydroxytetradecanoyl)glucosamine -> 2 H+ + UMP + Lipid X in the cytosol. UDP-2,3-bis[(3R)-3-hydroxymyristoyl]-alpha-D-glucosamine 2,3-bis[(3R)-3-hydroxymyristoyl]-beta-D-glucosaminyl 1-phosphate phosphohydrolase (EC 3.6.1.54), encoded by MAGs_co_1366_fna25_10707_9892.
- UDP-2,3-bis(3-hydroxytetradecanoyl)glucosamine + Lipid X <-> UDP + Lipid A disaccharide in the cytosol. UDP-2,3-bis(3-hydroxytetradecanoyl)glucosamine:2,3-bis-(3-hydroxytetradecanoyl)-alpha-D-glucosaminyl-1-phosphate 2,3-bis(3-hydroxytetradecanoyl)-glucosaminyltransferase (EC 2.4.1.182), encoded by MAGs_co_1366_fna25_9847_8705.
- ATP + Lipid A disaccharide -> H+ + ADP + Lipid IV(A) in the cytosol. ATP:2,3,2',3'-tetrakis(3-hydroxytetradecanoyl)-D-glucosaminyl-beta-D-1,6-glucosaminyl-alpha-phosphate 4-O'-phosphotransferase (EC 2.7.1.130), encoded by MAGs_co_1366_fna19_6282_5359.

Genes: MAGs_co_1366_fna25_10707_9892, MAGs_co_1366_fna29_9390_8545, MAGs_co_1366_fna25_9847_8705, MAGs_co_1366_fna19_6282_5359, MAGs_co_1366_fna25_11813_11019

Subsystem: lipid IVA biosynthesis (Vibrio cholerae serogroup O1 El Tor)